Exchange and demand reactions in Clostridium acetobutylicum EA 2018
Subsystem of Clostridium_acetobutylicum_EA_2018_SEED_model (marcelo-nd/bacarena_DF), a genome-scale metabolic model of Clostridium acetobutylicum EA 2018. It holds 98 reactions.

Boundary reactions, extracellular_0, both ways: H+; Nitrite; L-methionine R-oxide; Pb; L-alanylglycine; ala-L-Thr-L; PPi; ala-L-glu-L; Salicin; Cd2+; Cbl; GLUM; D-Fructose; Glycerol-3-phosphate; H2O; Cu2+; L-Idonate; L-Arabinose; D-Mannitol; L-Leucine; Cys-Gly; GLCN; NH3; Fe2+; Maltose; Glycerol; Gly-Met; Phosphate; L-Methionine; Zn2+; ala-L-asp-L; Sucrose; L-Isoleucine; Dulcose; Gly-Phe; Xylose; Ferrichrome; D-Methionine; L-Aspartate; N-Acetyl-D-glucosamine; Gly-Cys; Ursin; LACT; Gly-Gln; Riboflavin; Sorbitol; Vitamin B12r; Galactose; Mg; Molybdate; L-Malate; Na+; K+; D-Mannose; L-Lysine; L-Tryptophan; Gly-Tyr; fe3; Mn2+; Co2+; L-Methionine S-oxide; Cl-; 2-Oxoglutarate; Hg2+; Ala-Leu; Aminoethanol; gly-asp-L; D-Glucose; TRHL; L-Glutamate; HYXN; gly-pro-L; Gly-Leu; BIOT; O2; Vitamin B12; gly-glu-L; L-Valine; Ala-Gln; Uracil; L-Glutamine; met-L-ala-L; gly-asn-L; Ala-His; CELB; CO2; H+; Folate; Menaquinone 7; Sulfate; Spermidine; Ca2+; Thiamin; ocdca; Heme.

Boundary reactions, cytosol_0, both ways: 4-5-dihydroxy-2-3-pentanedione; glycogen(n-1); Biomass.